O-glycan metabolism in Homo sapiens
Subsystem of blankName (saracardoso/Metabolic_Models), a genome-scale metabolic model of Homo sapiens. It holds 19 reactions and 33 genes.

- [protein] + serine → [protein]-L-serine + H2O in the cytosol. MAR07197, no gene assigned. Closed in the default model.
- [protein]-L-serine + UDP-N-acetyl-D-galactosamine → H+ + Tn-antigen + UDP in the Golgi apparatus. MAR07436 (EC 2.4.1.41), encoded by GALNT16 or GALNTL5 or GALNT7 or GALNT18 or GALNT3 or GALNT12 or GALNT8 or GALNT15 or GALNT5 or GALNT6 or GALNT1 or GALNT2 or GALNT13 or GALNT14 or GALNT10 or GALNTL6 or GALNT11 or GALNT9 or GALNT17 or GALNT4 or POC1B-GALNT4.
- Tn-antigen + UDP-N-acetylglucosamine → core 3 + H+ + UDP in the Golgi apparatus. MAR07174 (EC 2.4.1.147), encoded by B3GNT6.
- core 3 + UDP-N-acetylglucosamine → core 4 + H+ + UDP in the Golgi apparatus. MAR07175 (EC 2.4.1.148), encoded by GCNT3 or B3GNT6.
- Tn-antigen + UDP-N-acetylglucosamine → G00031 + H+ + UDP in the Golgi apparatus. MAR07180 (EC 2.4.1.102), encoded by GCNT3 or GCNT4 or GCNT1.
- G00031 + UDP-galactose → G00032 + H+ + UDP in the Golgi apparatus. MAR07181 (EC 2.4.1.-), encoded by B4GALT5.
- CMP-N-acetylneuraminate + Tn-antigen → CMP + H+ + sialyl-Tn antigen in the Golgi apparatus. MAR07183 (EC 2.4.99.3), encoded by ST6GALNAC1.
- Tn-antigen + UDP-galactose → H+ + T-antigen + UDP in the Golgi apparatus. MAR07438 (EC 2.4.1.122), encoded by C1GALT1 or C1GALT1C1.
- CMP-N-acetylneuraminate + T-antigen → CMP + H+ + sialyl-T antigen in the Golgi apparatus. MAR07171 (EC 2.4.99.4), encoded by ST3GAL1 or ST3GAL4 or ST3GAL2.
- CMP-N-acetylneuraminate + sialyl-T antigen → CMP + disialyl-T antigen + H+ in the Golgi apparatus. MAR07172 (EC 2.4.99.3), encoded by ST6GALNAC1.
- T-antigen + UDP-N-acetylglucosamine → core 2 + H+ + UDP in the Golgi apparatus. MAR07440 (EC 2.4.1.102), encoded by GCNT3 or GCNT4 or GCNT1.
- core 2 + UDP-N-acetylglucosamine → glcnac-alpha-1,4-core 2 + H+ + UDP in the Golgi apparatus. MAR08255 (EC 2.4.1.-), encoded by A4GNT. Closed in the default model.
- T-antigen + UDP-N-acetylglucosamine → glcnac-alpha-1,4-core 1 + H+ + UDP in the Golgi apparatus. MAR08254 (EC 2.4.1.-), encoded by A4GNT. Closed in the default model.
- Tn-antigen + UDP-N-acetyl-D-galactosamine → core 5 + H+ + UDP in the Golgi apparatus. MAR08256, no gene assigned. Closed in the default model.
- Tn-antigen + UDP-N-acetylglucosamine → core 6 + H+ + UDP in the Golgi apparatus. MAR08257, encoded by GCNT1.
- core 6 + UDP-galactose → F1alpha + H+ + UDP in the Golgi apparatus. MAR08258, no gene assigned.
- Tn-antigen + UDP-N-acetyl-D-galactosamine → core 7 + H+ + UDP in the Golgi apparatus. MAR08260, no gene assigned. Closed in the default model.
- Tn-antigen + UDP-galactose → core 8 + H+ + UDP in the Golgi apparatus. MAR08261, no gene assigned. Closed in the default model.
- UDP-N-acetyl-D-galactosamine + Protein-Linked Serine Or Threonine Residue (O-Glycosylation Site) → H+ + Tn-antigen + UDP in the Golgi apparatus. Galnac Transferase, Golgi Apparatus (EC 2.4.1.41), encoded by GALNT7 or GALNT3 or GALNT12 or GALNT8 or GALNT15 or GALNT5 or GALNT6 or GALNT1 or GALNT2 or GALNT13 or GALNT14 or GALNT10 or GALNT11 or GALNT9 or GALNT4. PMID 10767557, 12417297, 12507512, 12634319, 15147861, 9765313.